# De Novo Triacylglycerol Biosynthesis TG(20:0/22:5(4Z,7Z,10Z,13Z,16Z)/22:6(4Z,7Z,10Z,13Z,16Z,19Z)) (SMP0019339, PW020214)

Organism: Homo sapiens
Category: Metabolic

## Summary
A triglyceride (TG, triacylglycerol, TAG, or triacylglyceride) is an ester derived from glycerol and three fatty acids. Triglycerides are the main constituents of body fat in humans and other animals, as well as vegetable fat. They are also present in the blood to enable the bidirectional transference of adipose fat and blood glucose from the liver, and are a major component of human skin oils. (Wikipedia) De novo biosynthesis of triglycerides is also known as the phosphatidic acid pathway, and it is mainly associated with the liver and adipose tissue. All membrane-localized enzymes are coloured dark green in the image. First, dihydroxyacetone phosphate (or glycerone phosphate) from glycolysis is used by the cytosolic enzyme glycerol-3-phosphate dehydrogenase [NAD(+)] to synthesize sn-glycerol 3-phosphate. Second, the mitochondrial outer membrane enzyme glycerol-3-phosphate acyltransferase esterifies an acyl-group to the sn-1 position of sn-glycerol 3-phosphate to form 1-acyl-sn-glycerol 3-phosphate (lysophosphatidic acid or LPA). The next three steps are localized to the endoplasmic reticulum membrane. The enzyme 1-acyl-sn-glycerol-3-phosphate acyltransferase converts LPA into phosphatidic acid (1,2-diacyl-sn-glycerol 3-phosphate) by esterifying an acyl-group to the sn-2 position of the glycerol backbone. Next, magnesium-dependent phosphatidate phosphatase catalyzes the conversion of phosphatidic acid into diacylglycerol. Last, the enzyme diacylglycerol O-acyltransferase synthesizes triacylglycerol from diacylglycerol and a fatty acyl-CoA.

## Reactions and transport
1. NADH + Dihydroxyacetone phosphate + Hydrogen Ion => NAD + Glycerol 3-phosphate; catalysed by Glycerol-3-phosphate dehydrogenase [NAD(+)], cytoplasmic (GPD1)
2. Eicosanoyl-CoA + Glycerol 3-phosphate => Coenzyme A + LPA(20:0/0:0); catalysed by Glycerol-3-phosphate acyltransferase 1, mitochondrial (GPAM)
3. LPA(20:0/0:0) + Osbondoyl-CoA => Coenzyme A + PA(20:0/22:5(4Z,7Z,10Z,13Z,16Z)); catalysed by 1-acyl-sn-glycerol-3-phosphate acyltransferase alpha (AGPAT1)
4. Water + PA(20:0/22:5(4Z,7Z,10Z,13Z,16Z)) => DG(20:0/22:5(4Z,7Z,10Z,13Z,16Z)/0:0) + Phosphate; catalysed by Phosphatidate phosphatase LPIN1 (LPIN1)
5. DG(20:0/22:5(4Z,7Z,10Z,13Z,16Z)/0:0) + Docosahexaenoyl-CoA => Coenzyme A + TG(20:0/22:5(4Z,7Z,10Z,13Z,16Z)/22:6(4Z,7Z,10Z,13Z,16Z,19Z)); catalysed by Diacylglycerol O-acyltransferase 1 (DGAT1)

## Linked pathways
Glycolysis via Dihydroxyacetone phosphate

## Proteins
Glycerol-3-phosphate acyltransferase 1, mitochondrial (GPAM, Q9HCL2); Glycerol-3-phosphate dehydrogenase [NAD(+)], cytoplasmic (GPD1, P21695); 1-acyl-sn-glycerol-3-phosphate acyltransferase alpha (AGPAT1, Q99943); Diacylglycerol O-acyltransferase 1 (DGAT1, O75907); Phosphatidate phosphatase LPIN1 (LPIN1, Q14693)

## Metabolites
Coenzyme A; DG(20:0/22:5(4Z,7Z,10Z,13Z,16Z)/0:0); Dihydroxyacetone phosphate; Docosahexaenoyl-CoA; Eicosanoyl-CoA; Glycerol 3-phosphate; Hydrogen Ion; LPA(20:0/0:0); NAD; NADH; Osbondoyl-CoA; PA(20:0/22:5(4Z,7Z,10Z,13Z,16Z)); Phosphate; TG(20:0/22:5(4Z,7Z,10Z,13Z,16Z)/22:6(4Z,7Z,10Z,13Z,16Z,19Z)); Water

## References
PMID 18238778, PMID 21873652, PMID 16214399, PMID 8944226, PMID 24549054, PMID 7772607, PMID 14702039, PMID 17974005